AGORA2 Enterococcus faecalis UAA702: Drug metabolism
Organism: Enterococcus faecalis UAA702
176 reactions and 8 genes.

reaction | equation | compartment | EC | gene rule | PMID
1HIBUP_S_GLCAASE: 1-hydroxy S-ibuprofen beta-glucuronidase | 1-hydroxy S-ibuprofen-glucuronide + H2O -> 1-hydroxy S-ibuprofen + D-glucuronate + H+ | cytosol | - | 1158640.3.1688_56.peg | -
1HMDGLUC_GLCAASE: 1-OH-midazolam-glucuronide beta-glucuronidase | 1-OH-midazolam-glucuronide + H2O -> 1-OH-midazolam + D-glucuronate | cytosol | - | 1158640.3.1688_56.peg | -
2HATVACIDGLUC_GLCAASE: 2-hydroxy-atorvastatin-acyl-glucuronide beta-glucuronidase | 2-hydroxy-atorvastatin-acyl-glucuronide + H2O -> 2-hydroxy-atorvastatin-acid / ortho-hydroxy-atorvastatin acid + D-glucuronate + H+ | cytosol | - | 1158640.3.1688_56.peg | -
2HATVLACGLUC_GLCAASE: 2-hydroxy-atorvastatin-lactone-glucuronide beta-glucuronidase | 2-hydroxy-atorvastatin-lactone-glucuronide + H2O -> 2-hydroxy-atorvastatin-lactone / ortho-hydroxy-atorvastatin lactone + D-glucuronate | cytosol | - | 1158640.3.1688_56.peg | -
2HIBUP_S_GLCAASE: 2-hydroxy-S-ibuprofen beta-glucuronidase | 2-hydroxy S-ibuprofen-glucuronide + H2O -> 2-hydroxy-S-ibuprofen + D-glucuronate + H+ | cytosol | - | 1158640.3.1688_56.peg | -
2OH_CBZ_GLC_GLCAASE: 2-Hydroxy Carbamazepine Glucuronide beta-glucuronidase | 2-Hydroxy Carbamazepine Glucuronide + H2O -> 2-Hydroxycarbamazepine + D-glucuronate | cytosol | - | 1158640.3.1688_56.peg | -
2OH_MTZ_GLC_GLCAASE: 2-Hydroxymetronidazole Glucuronide beta-glucuronidase | 2-Hydroxymetronidazole Glucuronide + H2O -> 2-Hydroxymetronidazole + D-glucuronate | cytosol | - | 1158640.3.1688_56.peg | -
3HIBUP_S_GLCAASE: 3-hydroxy S-ibuprofen beta-glucuronidase | 3-hydroxy S-ibuprofen-glucuronide + H2O -> 3-hydroxy S-ibuprofen + D-glucuronate + H+ | cytosol | - | 1158640.3.1688_56.peg | -
3OH_CBZ_GLC_GLCAASE: 3-Hydroxy Carbamazepine Glucuronide beta-glucuronidase | 3-Hydroxy Carbamazepine Glucuronide + H2O -> 3-Hydroxycarbamazepine + D-glucuronate | cytosol | - | 1158640.3.1688_56.peg | -
3OH_DLOR_GLC_GLCAASE: 3-Hydroxydesloratadine Glucuronide beta-glucuronidase | 3-Hydroxydesloratadine Glucuronide + H2O -> 3-Hydroxydesloratadine + D-glucuronate | cytosol | - | 1158640.3.1688_56.peg | -
3OH_MDEA_GLC_GLCAASE: 3-Hydroxy N-Desethylamiodarone Glucuronide (3-Hydroxy_MDEA_Glc) (M15) beta-glucuronidase | 3-Hydroxy N-Desethylamiodarone Glucuronide (3-Hydroxy_MDEA_Glc) (M15) + H2O -> 3-Hydroxy N-Desethylamiodarone (3-Hydroxy_MDEA) (M8) + D-glucuronate | cytosol | - | 1158640.3.1688_56.peg | -
3OH_MXN_GLC_GLCAASE: 3-Hydroxymorphinan O-Glucuronide beta-glucuronidase | 3-Hydroxymorphinan O-Glucuronide + H2O -> 3-Hydroxymorphinan + D-glucuronate | cytosol | - | 1158640.3.1688_56.peg | -
4DH_TPNO_1GLC_GLCAASE: 4-Dehydroxytempol 1-O-Glucuronide beta-glucuronidase | 4-Dehydroxytempol 1-O-Glucuronide + H2O -> 4-Dehydroxytempol + D-glucuronate + H+ | cytosol | - | 1158640.3.1688_56.peg | -
4HMDGLUC_GLCAASE: 4-OH-midazolam-glucuronide beta-glucuronidase | 4-OH-midazolam-glucuronide + H2O -> 4-OH-midazolam + D-glucuronate | cytosol | - | 1158640.3.1688_56.peg | -
4OH_DCF_GLC_GLCAASE: 4-Hydroxydiclofenac Glucuronide beta-glucuronidase | 4-Hydroxydiclofenac Glucuronide + H2O -> 4-Hydroxydiclofenac + D-glucuronate + H+ | cytosol | - | 1158640.3.1688_56.peg | -
4OH_KP_GLC_GLCAASE: 4-Hydroxybenzyl Ketoprofen Glucuronide beta-glucuronidase | 4-Hydroxybenzyl Ketoprofen Glucuronide + H2O -> 4-Hydroxybenzyl Ketoprofen + D-glucuronate + H+ | cytosol | - | 1158640.3.1688_56.peg | -
4OH_LEVOLE_GLC_GLCAASE: 4-Hydroxy Levamisole Glucuronide beta-glucuronidase | 4-Hydroxy Levamisole Glucuronide + H2O -> 4-Hydroxy Levamisole (M1) + D-glucuronate | cytosol | - | 1158640.3.1688_56.peg | -
4OH_METH_GLC_GLCAASE: 4-Hydroxymethamphetamine Glucuronide beta-glucuronidase | 4-Hydroxymethamphetamine Glucuronide + H2O -> 4-Hydroxymethamphetamine + D-glucuronate + H+ | cytosol | - | 1158640.3.1688_56.peg | -
4OH_PROPL_GLC_GLCAASE: 4-Hydroxypropranolol Glucuronide beta-glucuronidase | 4-Hydroxypropranolol Glucuronide + H2O -> 4-Hydroxypropanolol + D-glucuronate | cytosol | - | 1158640.3.1688_56.peg | -
4OH_TRZ_GLC_GLCAASE: 4-Hydroxy Triazolam Glucuronide beta-glucuronidase | 4-Hydroxy Triazolam Glucuronide + H2O -> 4-Hydroxytriazolam + D-glucuronate | cytosol | - | 1158640.3.1688_56.peg | -
4OH_VCZ_GLC_GLCAASE: 4-Hydroxyvoriconazole Glucuronide beta-glucuronidase | 4-Hydroxyvoriconazole Glucuronide + H2O -> 4-Hydroxyvoriconazole + D-glucuronate + H+ | cytosol | - | 1158640.3.1688_56.peg | -
5OHFVSGLU_GLCAASE: 5-hydroxy-fluvastatin-glucuronide beta-glucuronidase | 5-hydroxy-fluvastatin-glucuronide + H2O -> 5-hydroxy-fluvastatin + D-glucuronate | cytosol | - | 1158640.3.1688_56.peg | -
5OH_SULFP_GLC_GLCAASE: 5-Hydroxy-Sulfapyridine-O-Glucuronide beta-glucuronidase | 5-Hydroxy-Sulfapyridine-O-Glucuronide + H2O -> 5-Hydroxy-Sulfapyridine + D-glucuronate + H+ | cytosol | - | 1158640.3.1688_56.peg | -
6BHGLZGLC_GLCAASE: 6-beta-OH-gliclazide-glucuronide beta-glucuronidase | 6-beta-OH-gliclazide-glucuronide + H2O -> 6-beta-OH-gliclazide + D-glucuronate | cytosol | - | 1158640.3.1688_56.peg | -
6OHFVSGLU_GLCAASE: 6-hydroxy-fluvastatin-glucuronide beta-glucuronidase | 6-hydroxy-fluvastatin-glucuronide + H2O -> 6-hydroxy-fluvastatin + D-glucuronate | cytosol | - | 1158640.3.1688_56.peg | -
7BHGLZ_GLCAASE: 7-beta-OH-gliclazide beta-glucuronidase | 7-beta-OH-gliclazide-glucuronide + H2O -> 7-beta-OH-gliclazide + D-glucuronate | cytosol | - | 1158640.3.1688_56.peg | -
7OH_EFV_GLC_GLCAASE: 7-hydroxy-Efavirenz Glucuronide beta-glucuronidase | 7-hydroxy-Efavirenz Glucuronide + H2O -> 7-hydroxy-Efavirenz + D-glucuronate + H+ | cytosol | - | 1158640.3.1688_56.peg | -
814DIOH_EFV_GLC_GLCAASE: 8 14-Dihydroxyefavirenz Glucuronide beta-glucuronidase | 8,14-Dihydroxyefavirenz Glucuronide + H2O -> 8,14-Dihydroxyefavirenz + D-glucuronate + H+ | cytosol | - | 1158640.3.1688_56.peg | -
8OH_EFV_GLC_GLCAASE: 8-hydroxy-Efavirenz Glucuronide beta-glucuronidase | 8-hydroxy-Efavirenz Glucuronide + H2O -> 8-hydroxy-Efavirenz + D-glucuronate + H+ | cytosol | - | 1158640.3.1688_56.peg | -
ACMPGLU_GLCAASE: Acetaminophen glucuronide beta-glucuronidase | Acetaminophen glucuronide + H2O -> acetaminophen/ paracetamol + D-glucuronate | cytosol | - | 1158640.3.1688_56.peg | -
ACMP_GLC_GLCAASE: Acetaminophen Glucuronide beta-glucuronidase | Acetaminophen Glucuronide + H2O -> acetaminophen/ paracetamol + D-glucuronate | cytosol | - | 1158640.3.1688_56.peg | -
AC_AMN_B_GLY_GLC_GLCAASE: Acetyl 4-Aminobenzoylglycine Glucuronide beta-glucuronidase | Acetyl 4-Aminobenzoylglycine Glucuronide + H2O -> Acetyl 4-Aminobenzoylglycine + D-glucuronate | cytosol | - | 1158640.3.1688_56.peg | -
ALKP_R788: Alkaline Phosphatase (Fostamatinib) | O2 + R788 (Fostamatinib) -> CO2 + H+ + phosphate + R406 | cytosol | - | 1158640.3.2648.peg | -
ALPZ_4OH_GLC_GLCAASE: 4-Hydroxyalprazolam Glucuronide beta-glucuronidase | 4-Hydroxyalprazolam Glucuronide + H2O -> 4-Hydroxyalprazolam + D-glucuronate | cytosol | - | 1158640.3.1688_56.peg | -
ALPZ_AOH_GLC_GLCAASE: Alpha-Hydroxyalprazolam Glucuronide beta-glucuronidase | Alpha-Hydroxyalprazolam Glucuronide + H2O -> Alpha-Hydroxyalprazolam + D-glucuronate | cytosol | - | 1158640.3.1688_56.peg | -
AM14_GLC_GLCAASE: Desmethylalfentanil Glucuronide (AM14 Glucuronide) beta-glucuronidase | Desmethylalfentanil Glucuronide (AM14 Glucuronide) + H2O -> Desmethylalfentanil (AM14) + D-glucuronate + H+ | cytosol | - | 1158640.3.1688_56.peg | -
AM1CGLC_GLCAASE: AM1c-glucuronide (cyclosporine) beta-glucuronidase | AM1c-glucuronide (cyclosporine) + H2O -> AM1c (cyclosporine) + D-glucuronate | cytosol | - | 1158640.3.1688_56.peg | -
AM5_GLC_GLCAASE: N-(4-Hydroxyphenyl)Propanamide Glucuronide (AM5 Glucuronide) beta-glucuronidase | N-(4-Hydroxyphenyl)Propanamide Glucuronide (AM5 Glucuronide) + H2O -> N-(4-Hydroxyphenyl)Propanamide (AM5) + D-glucuronate + H+ | cytosol | - | 1158640.3.1688_56.peg | -
AM6_GLC_GLCAASE: Desmethylnoralfentanil Glucuronide (AM6 Glucuronide) beta-glucuronidase | Desmethylnoralfentanil Glucuronide (AM6 Glucuronide) + H2O -> Desmethylnoralfentanil (AM6) + D-glucuronate + H+ | cytosol | - | 1158640.3.1688_56.peg | -
AMIO_C_GLC_GLCAASE: Carboxylamiodarone Glucuronide (M19) beta-glucuronidase | Carboxylamiodarone Glucuronide (M19) + H2O -> Carboxylamiodarone (M12) + D-glucuronate + H+ | cytosol | - | 1158640.3.1688_56.peg | -
AMIO_GLC_GLCAASE: Amiodarone Glucuronide (M16) beta-glucuronidase | Amiodarone Glucuronide (M16) + H2O -> Amiodarone + D-glucuronate + H+ | cytosol | - | 1158640.3.1688_56.peg | -
AMNTD_M6_GLC_GLCAASE: Amantadine M6 Glucuronide beta-glucuronidase | Amantadine M6 Glucuronide + H2O -> Oxidation Product Of M3 M6 + D-glucuronate | cytosol | - | 1158640.3.1688_56.peg | -
AMN_B_GLY_GLC_GLCAASE: 4-Aminobenzoylglycine Glucuronide beta-glucuronidase | 4-Aminobenzoylglycine Glucuronide + H2O -> 4-Aminobenzoylglycine + D-glucuronate | cytosol | - | 1158640.3.1688_56.peg | -
ATVACYLGLUC_GLCAASE: atorvastatin-acyl-glucuronide / G2 beta-glucuronidase | atorvastatin-acyl-glucuronide / G2 -> atorvastatin-lactone + D-glucuronate | cytosol | - | 1158640.3.1688_56.peg | -
ATVETHGLUC_GLCAASE: atorvastatin-ether-glucuronide -G1 beta-glucuronidase | atorvastatin-ether-glucuronide -G1 + 2 H2O -> atorvastatin-acid + 2 D-glucuronate | cytosol | - | 1158640.3.1688_56.peg | -
ATVLACGLUC_GLCAASE: atorvastatin-lactone-ether-glucuronide / G3 beta-glucuronidase | atorvastatin-lactone-ether-glucuronide / G3 + H2O -> atorvastatin-lactone + D-glucuronate | cytosol | - | 1158640.3.1688_56.peg | -
BHPM_GLC_GLCAASE: Bis-(P-Hydroxy-Phenyl)-Pyridyl-2-Methane Glucuronide beta-glucuronidase | Bis-(P-Hydroxy-Phenyl)-Pyridyl-2-Methane Glucuronide + H2O -> (Bis-(P-Hydroxyphenyl)-Pyridyl-2-Methane + D-glucuronate + H+ | cytosol | - | 1158640.3.1688_56.peg | -
BILR_M10_GLCAASE: BILR M10 beta-glucuronidase | BILR M10 + H2O -> BILR 355 + D-glucuronate + H+ | cytosol | - | 1158640.3.1688_56.peg | -
BILR_M12_GLCAASE: BILR M12 beta-glucuronidase | BILR M12 + H2O -> BILR M7 + D-glucuronate + H+ | cytosol | - | 1158640.3.1688_56.peg | -
BILR_M15_GLCAASE: BILR M15 beta-glucuronidase | BILR M15 + H2O -> BILR M14 + D-glucuronate + H+ | cytosol | - | 1158640.3.1688_56.peg | -
BILR_M16_GLCAASE: BILR M16 beta-glucuronidase | BILR M16 + H2O -> BILR 355 + D-glucuronate + H+ | cytosol | - | 1158640.3.1688_56.peg | -
BSN_GLC_GLCAASE: Bosentan Glucuronide beta-glucuronidase | Bosentan Glucuronide + H2O -> Bosentan + D-glucuronate + H+ | cytosol | - | 1158640.3.1688_56.peg | -
BZ_GLC_GLCAASE: Benzoic Acid Glucuronide beta-glucuronidase | Benzoic Acid Glucuronide + H2O -> benzoate + D-glucuronate + H+ | cytosol | - | 1158640.3.1688_56.peg | -
CARIBUP_S_GLCAASE: S-carboxy ibuprofen beta-glucuronidase | S-carboxy ibuprofen glucuronide + H2O -> S-carboxy ibuprofen + D-glucuronate + H+ | cytosol | - | 1158640.3.1688_56.peg | -
CBZ_GLC_GLCAASE: Carbamazepine Glucuronide beta-glucuronidase | Carbamazepine Glucuronide + H2O -> Carbamazepine + D-glucuronate | cytosol | - | 1158640.3.1688_56.peg | -
CD6168_GLC_GLCAASE: CD6168 Glucuronide beta-glucuronidase | CD6168 Glucuronide + H2O -> CD6168 + D-glucuronate + 2 H+ | cytosol | - | 1158640.3.1688_56.peg | -
CHLPHNCL_GLC_GLCAASE: Chloramphenicol 3-Glucuronide beta-glucuronidase | Chloramphenicol 3-Glucuronide + H2O -> Chloramphenicol + D-glucuronate | cytosol | - | 1158640.3.1688_56.peg | -
CAP_NR: Chloramphenicol Microbiota nitroreduction | Chloramphenicol + H+ + NADPH <-> H2O + NADP+ + Nitrosochloramphenicol | cytosol | - | 1158640.3.330.peg | -
CLCXB_C_GLC_GLCAASE: Carboxycelecoxib Glucuronide beta-glucuronidase | Carboxycelecoxib Glucuronide + H2O -> Carboxycelecoxib + D-glucuronate + H+ | cytosol | - | 1158640.3.1688_56.peg | -
CLCXB_GLC_GLCAASE: Celecoxib Glucuronide beta-glucuronidase | Celecoxib Glucuronide + H2O -> Celecoxib + D-glucuronate | cytosol | - | 1158640.3.1688_56.peg | -
CLOBI_GLC_GLCAASE: Clopidogrel Acyl-Beta-D-Glucuronide beta-glucuronidase | Clopidogrel Acyl-Beta-D-Glucuronide + H2O -> Clopidogrel Carboxylic Acid + D-glucuronate | cytosol | - | 1158640.3.1688_56.peg | -
CVM1GLUC_GLCAASE: cerivastatin-M1-glucuronide beta-glucuronidase | cerivastatin-M1-glucuronide + H2O -> cerivastatin-M1 + D-glucuronate | cytosol | - | 1158640.3.1688_56.peg | -
CVM23GLUC_GLCAASE: cerivastatin-M23-glucuronide beta-glucuronidase | cerivastatin-M23-glucuronide + H2O -> cerivastatin-M23 + D-glucuronate | cytosol | - | 1158640.3.1688_56.peg | -
CZP_NR: Clonazepam Microbiota nitroreduction | Clonazepam + 3 H+ + 3 NADPH <-> 7-Aminoclonazepam + 2 H2O + 3 NADP+ | cytosol | - | 1158640.3.330.peg | -
DAA_GLC_GLCAASE: Deaminated Amiodarone Glucuronide (M14) beta-glucuronidase | Deaminated Amiodarone Glucuronide (M14) + H2O -> Deaminated Amiodarone (M5) + D-glucuronate | cytosol | - | 1158640.3.1688_56.peg | -
DCF_GLC_GLCAASE: Diclofenac Acyl Glucuronide beta-glucuronidase | Diclofenac Acyl Glucuronide + H2O -> Diclofenac + D-glucuronate + H+ | cytosol | - | 1158640.3.1688_56.peg | -
DDEA_GLC_GLCAASE: Di-N-Desethylamiodarone Glucuronide Conjugate (DDEA_Glc) beta-glucuronidase | Di-N-Desethylamiodarone Glucuronide Conjugate (DDEA_Glc) + H2O -> Di-N-Desethylamiodarone (DDEA) + D-glucuronate | cytosol | - | 1158640.3.1688_56.peg | -
DES_ASTZL_GLC_GLCAASE: Desmethylastemozole Glucuronide beta-glucuronidase | Desmethylastemozole Glucuronide + H2O -> Desmethylastemizole + D-glucuronate | cytosol | - | 1158640.3.1688_56.peg | -
DFDCYTDD: Cytidine Deaminase (Gemcitabine) | Gemcitabine + H2O + H+ -> 2,2-Difluorodeoxyuridine + Ammonium | cytosol | - | 1158640.3.168.peg | -
DIGOXIN_GLC_GLCAASE: Digoxin 16-Glucuronide beta-glucuronidase | Digoxin 16-Glucuronide + H2O -> Digoxin + D-glucuronate + H+ | cytosol | - | 1158640.3.1688_56.peg | -
DLB_GLC_GLCAASE: Deleobuvir Glucuronide beta-glucuronidase | Deleobuvir Glucuronide + H2O -> Deleobuvir + D-glucuronate + 2 H+ | cytosol | - | 1158640.3.1688_56.peg | -
DNPZ_M11_GLCAASE: Donepezil Metabolite M11 beta-glucuronidase | Donepezil Metabolite M11 + H2O -> 6-O-Desmethyldonepezil + D-glucuronate | cytosol | - | 1158640.3.1688_56.peg | -
DNPZ_M12_GLCAASE: Donepezil Metabolite M12 beta-glucuronidase | Donepezil Metabolite M12 + H2O -> 5-O-Desmethyl Donepezil + D-glucuronate | cytosol | - | 1158640.3.1688_56.peg | -
DNPZ_M13_GLCAASE: Donepezil Metabolite M13 beta-glucuronidase | Donepezil Metabolite M13 + H2O -> Donepezil Metabolite M9 + D-glucuronate | cytosol | - | 1158640.3.1688_56.peg | -
DNPZ_M14_GLCAASE: Donepezil Metabolite M14 beta-glucuronidase | Donepezil Metabolite M14 + H2O -> Donepezil Metabolite M9 + D-glucuronate | cytosol | - | 1158640.3.1688_56.peg | -
DOH_ETR_GLC_GLCAASE: Etravarine Dihydroxylated Glucuronide beta-glucuronidase | Etravarine Dihydroxylated Glucuronide + H2O -> Etravarine Dihydroxylated (M4, M5, M6) + D-glucuronate + H+ | cytosol | - | 1158640.3.1688_56.peg | -
DOH_VCZ_GLC_GLCAASE: Dihydroxyvoriconazole Glucuronide beta-glucuronidase | Dihydroxyvoriconazole Glucuronide + H2O -> Dihydroxyvoriconazole + D-glucuronate + H+ | cytosol | - | 1158640.3.1688_56.peg | -
DXO_GLC_GLCAASE: Dextrorphan O-Glucuronide beta-glucuronidase | Dextrorphan O-Glucuronide + H2O -> Dextrorphan + D-glucuronate + H+ | cytosol | - | 1158640.3.1688_56.peg | -
EFV_GLC_GLCAASE: Efavirenz Glucuronide beta-glucuronidase | Efavirenz Glucuronide + H2O -> Efavirenz + D-glucuronate + H+ | cytosol | - | 1158640.3.1688_56.peg | -
ELTR_GLC_GLCAASE: Eltrombopag Glucuronide (M2) beta-glucuronidase | Eltrombopag Glucuronide (M2) + H2O -> Eltrombopag + D-glucuronate + H+ | cytosol | - | 1158640.3.1688_56.peg | -
ELTR_M4_GLCAASE: Eltrombopag M4 (Glucuronide Conjugate) beta-glucuronidase | Eltrombopag M4 (Glucuronide Conjugate) + H2O -> D-glucuronate + H+ + Sb_Y (Intermediate Of M4) | cytosol | - | 1158640.3.1688_56.peg | -
ESTRADIOLGLC_GLCAASE: Estradiol-17-glucuronide beta-glucuronidase | 17beta-estradiol 3-glucosiduronic acid + H2O -> Estradiol c + D-glucuronate + H+ | cytosol | - | 1158640.3.1688_56.peg | -
ESTRIOLGLC_GLCAASE: Estriol-16-glucuronide beta-glucuronidase | 16-Glucuronide-estriol + H2O -> Estriol c + D-glucuronate + H+ | cytosol | - | 1158640.3.1688_56.peg | -
ESTRONEGLC_GLCAASE: Estrone-3-glucuronide beta-glucuronidase | estrone 3-glucosiduronic acid + H2O -> Estrone cytosol + D-glucuronate + H+ | cytosol | - | 1158640.3.1688_56.peg | -
EZTMB_GLC_GLCAASE: Ezetimibe Glucuronide beta-glucuronidase | Ezetimibe Glucuronide + H2O -> Ezetimibe + D-glucuronate | cytosol | - | 1158640.3.1688_56.peg | -
FCSND: Cytosine Deaminase (5-Fluorocytosine) | 5-Fluorocytosine + H2O + H+ -> 5-Fluorouracil + Ammonium | cytosol | - | 1158640.3.307.peg or 1158640.3.317.peg or 1158640.3.957.peg or 1158640.3.958.peg | -
FVSGLUC_GLCAASE: fluvstatin-glucuronide beta-glucuronidase | fluvstatin-glucuronide + H2O -> fluvastatin + D-glucuronate | cytosol | - | 1158640.3.1688_56.peg | -
FVSTETGLU_GLCAASE: des-isopropyl-dihydro-fluvastatin-tetranor-glucuronide beta-glucuronidase | des-isopropyl-dihydro-fluvastatin-tetranor-glucuronide + H2O -> des-isopropyl-dihydro-fluvastatin-tetranor + D-glucuronate | cytosol | - | 1158640.3.1688_56.peg | -
GLTMN_GLC_GLCAASE: Galantamine Glucuronide beta-glucuronidase | Galantamine Glucuronide + H2O -> D-glucuronate + Galantamine | cytosol | - | 1158640.3.1688_56.peg | -
GMFL_GLC_GLCAASE: Gemfibrozil 1-O-Beta-Glucuronide beta-glucuronidase | Gemfibrozil 1-O-Beta-Glucuronide + H2O -> D-glucuronate + Gemfibrozil + H+ | cytosol | - | 1158640.3.1688_56.peg | -
GMFL_MIII_GLC_GLCAASE: M3 Glucuronide beta-glucuronidase | M3 Glucuronide + H2O -> D-glucuronate + Gemfibrozil M3 (Benzoic Acid Metabolite) + H+ | cytosol | - | 1158640.3.1688_56.peg | -
GMFL_MII_GLC_GLCAASE: M2 Glucuronide beta-glucuronidase | M2 Glucuronide + H2O -> D-glucuronate + Gemfibrozil M2 (Benzyl Alcohol Metabolite) + H+ | cytosol | - | 1158640.3.1688_56.peg | -
GMFL_MI_GLC_GLCAASE: M1 Glucuronide beta-glucuronidase | M1 Glucuronide + H2O -> D-glucuronate + Gemfibrozil M1 (4-Ring Hydroxylated Metabolite) + H+ | cytosol | - | 1158640.3.1688_56.peg | -
GTACMP_GLCAASE: glucuronide-thiomethyl-acetaminophen conjugate beta-glucuronidase | glucuronide-thiomethyl-acetaminophen conjugate + H2O -> D-glucuronate + thiomethyl-conjugate-acetaminophen | cytosol | - | 1158640.3.1688_56.peg | -
HST_37_DIGLC_GLCAASE: Hesperetin 3 7-Diglucuronide beta-glucuronidase | H2O + Hesperetin 3,7-Diglucuronide -> D-glucuronate + Hesperetin 7-O-Glucuronide (Aglycone Of Hesperidin) | cytosol | - | 1158640.3.1688_56.peg | -
HST_7_GLC_GLCAASE: Hesperetin 7-O-Glucuronide (Aglycone Of Hesperidin) beta-glucuronidase | H2O + Hesperetin 7-O-Glucuronide (Aglycone Of Hesperidin) -> D-glucuronate + Hesperetin | cytosol | - | 1158640.3.1688_56.peg | -
HST_37_DIGLC_GLCAASE2: Hesperetin 3 7-Diglucuronide beta-glucuronidase | H2O + Hesperetin 3,7-Diglucuronide -> D-glucuronate + Hesperetin 3-O-Glucuronide (Aglycone Of Hesperidin) | cytosol | - | 1158640.3.1688_56.peg | -
HST_3_GLC_GLCAASE: Hesperetin 3-O-Glucuronide (Aglycone Of Hesperidin) beta-glucuronidase | H2O + Hesperetin 3-O-Glucuronide (Aglycone Of Hesperidin) -> D-glucuronate + Hesperetin | cytosol | - | 1158640.3.1688_56.peg | -
HST_3GLC_7S_GLCAASE: Hesperetin 3-O-Glucuronide 7-Sulfate beta-glucuronidase | H2O + Hesperetin 3-O-Glucuronide 7-Sulfate -> D-glucuronate + H+ + Hesperetin 7-O-Sulfate | cytosol | - | 1158640.3.1688_56.peg | -
HST_7GLC_3S_GLCAASE: Hesperetin 7-O-Glucuronide 3-Sulfate beta-glucuronidase | H2O + Hesperetin 7-O-Glucuronide 3-Sulfate -> D-glucuronate + H+ + Hesperetin 3-O-Sulfate | cytosol | - | 1158640.3.1688_56.peg | -
IBUPGLUC_GLCAASE: ibuprofen acyl glucuronide beta-glucuronidase | H2O + ibuprofen acyl glucuronide -> D-glucuronate + H+ + ibuprofen-S | cytosol | - | 1158640.3.1688_56.peg | -
IMN_GLC_GLCAASE: Indomethacin Glucuronide beta-glucuronidase | H2O + Indomethacin Glucuronide -> D-glucuronate + H+ + Indomethacin | cytosol | - | 1158640.3.1688_56.peg | -
INV_M1_GLCAASE: Indanyl Glucuronide M1 beta-glucuronidase | H2O + Indanyl Glucuronide M1 -> D-glucuronate + H+ + Indinavir | cytosol | - | 1158640.3.1688_56.peg | -
ISOSORBIDE_5MN_GLC_GLCAASE: Isosorbide 5-Mononitrate 2-Beta-D-Glucuronide beta-glucuronidase | H2O + Isosorbide 5-Mononitrate 2-Beta-D-Glucuronide -> D-glucuronate + Isosorbide 5-Mononitrate | cytosol | - | 1158640.3.1688_56.peg | -
KPROFEN_GLC_GLCAASE: Ketoprofen Glucuronide beta-glucuronidase | H2O + Ketoprofen Glucuronide -> D-glucuronate + H+ + Ketoprofen (2-(3-Benzoylphenyl)Propionic Acid) | cytosol | - | 1158640.3.1688_56.peg | -
LSTN1GLUC_GLCAASE: Losartan-N1-glucuronide beta-glucuronidase | H2O + Losartan-N1-glucuronide -> D-glucuronate + H+ + Losartan | cytosol | - | 1158640.3.1688_56.peg | -
LSTNM4_GLCAASE: Losartan-M4 (glucuronide derivative) beta-glucuronidase | H2O + Losartan-M4 (glucuronide derivative) -> D-glucuronate + H+ + Losartan-E3174/ losartan-M6 | cytosol | - | 1158640.3.1688_56.peg | -
LSTNM7_GLCAASE: Losartan-N2-glucuronide / Losartan-M7 beta-glucuronidase | H2O + Losartan-N2-glucuronide / Losartan-M7 -> D-glucuronate + H+ + Losartan | cytosol | - | 1158640.3.1688_56.peg | -
MDZGLC_GLCAASE: Midazolam-glucuronide beta-glucuronidase | H2O + Midazolam-Glucuronide -> D-glucuronate + H+ + Midazolam | cytosol | - | 1158640.3.1688_56.peg | -
MDZ_GLC_GLCAASE: Midazolam Glucuronide beta-glucuronidase | H2O + Midazolam Glucuronide -> D-glucuronate + Midazolam | cytosol | - | 1158640.3.1688_56.peg | -
MISO_GLC_GLCAASE: Misonidazole Glucuronide beta-glucuronidase | H2O + Misonidazole Glucuronide -> D-glucuronate + Misonidazole | cytosol | - | 1158640.3.1688_56.peg | -
MRPHN_3GLC_GLCAASE: Morphine 3-Glucuronide beta-glucuronidase | H2O + Morphine 3-Glucuronide -> D-glucuronate + H+ + Morphine | cytosol | - | 1158640.3.1688_56.peg | -
MRPHN_6GLC_GLCAASE: Morphine 6-Glucuronide beta-glucuronidase | H2O + Morphine 6-Glucuronide -> D-glucuronate + H+ + Morphine | cytosol | - | 1158640.3.1688_56.peg | -
MTZ_GLC_GLCAASE: Metronidazole Beta-D-Glucuronide beta-glucuronidase | H2O + Metronidazole Beta-D-Glucuronide -> D-glucuronate + Metronidazole | cytosol | - | 1158640.3.1688_56.peg | -
NSLDP_M5_GLC_GLCAASE: Nisoldipine (M5) Glucuronide beta-glucuronidase | H2O + Nisoldipine (M5) Glucuronide -> D-glucuronate + H+ + Nisoldipine (M5) | cytosol | - | 1158640.3.1688_56.peg | -
NVERP_GLC_GLCAASE: Norverapamil Glucuronide beta-glucuronidase | H2O + H+ + Norverapamil Glucuronide -> D-glucuronate + Norverapamil | cytosol | - | 1158640.3.1688_56.peg | -
NZP_NR: Nitrazepam Microbiota nitroreduction | 3 H+ + 3 NADPH + Nitrazepam, Benzalin, Neozepam <-> 7-Amino Nitrozepam + 2 H2O + 3 NADP+ | cytosol | - | 1158640.3.330.peg | -
N_OH_PHTN_GLC_GLCAASE: N-Hydroxylated Phenacetin Glucuronide beta-glucuronidase | N-Hydroxylated Phenacetin Glucuronide + H2O -> N-Hydroxylated Phenacetin + D-glucuronate | cytosol | - | 1158640.3.1688_56.peg | -
ODSM_EGLTMN_GLC_GLCAASE: O-Desmethylepigalantamine Glucuronide beta-glucuronidase | H2O + O-Desmethylepigalantamine Glucuronide -> D-glucuronate + O-Desmethylepigalantamine | cytosol | - | 1158640.3.1688_56.peg | -
ODSM_GLTMN_GLC_GLCAASE: O-Desmethylgalantamine Glucuronide beta-glucuronidase | H2O + O-Desmethylgalantamine Glucuronide -> D-glucuronate + O-Desmethylgalantamine | cytosol | - | 1158640.3.1688_56.peg | -
OH_ETR_GLC_GLCAASE: Etravarine Monohydroxylated Glucuronide (M7) beta-glucuronidase | H2O + Etravarine Monohydroxylated Glucuronide (M7) -> D-glucuronate + H+ + Etravarine Monohydroxylated (M1, M2, M3) | cytosol | - | 1158640.3.1688_56.peg | -
OH_PBL_GLC_GLCAASE: Phenobarbital O-Glucuronide beta-glucuronidase | H2O + Phenobarbital O-Glucuronide -> D-glucuronate + P-Hydroxyphenobarbital | cytosol | - | 1158640.3.1688_56.peg | -
PHPPA_GLC_GLCAASE: 3-(3-Hydroxyphenyl)Propionate Glucuronide beta-glucuronidase | H2O + 3-(3-Hydroxyphenyl)Propionate Glucuronide -> D-glucuronate + p-hydroxyphenylpropionic acid | cytosol | - | 1158640.3.1688_56.peg | -
PHTN_GLC_GLCAASE: Phenacetin Glucuronide beta-glucuronidase | H2O + Phenacetin Glucuronide -> N-Hydroxylated Phenacetin + D-glucuronate | cytosol | - | 1158640.3.1688_56.peg | -
PROB_GLC_GLCAASE: Probenecid Acyl Beta-D-Glucuronide beta-glucuronidase | H2O + Probenecid Acyl Beta-D-Glucuronide -> D-glucuronate + H+ + Probenecid | cytosol | - | 1158640.3.1688_56.peg | -
PRONT_GLC_GLCAASE: Prontosil Glucuronide beta-glucuronidase | H2O + Prontosil Glucuronide -> D-glucuronate + Prontosil | cytosol | - | 1158640.3.1688_56.peg | -
PROPL_GLC_GLCAASE: Propranolol Glucuronide beta-glucuronidase | H2O + Propranolol Glucuronide -> D-glucuronate + Propranolol | cytosol | - | 1158640.3.1688_56.peg | -
PRX_MII_GLC_GLCAASE: Paroxetine Mii Glucuronide beta-glucuronidase | H2O + Paroxetine Mii Glucuronide -> D-glucuronate + H+ + Paroxetine Mii | cytosol | - | 1158640.3.1688_56.peg | -
PRX_MI_GLC_GLCAASE: Paroxetine Mi Glucuronide beta-glucuronidase | H2O + Paroxetine Mi Glucuronide -> D-glucuronate + H+ + Paroxetine Mi | cytosol | - | 1158640.3.1688_56.peg | -
PTVSTGLUC_GLCAASE: pitavastatin-glucuronide beta-glucuronidase | 2 H2O + pitavastatin-glucuronide -> 2 D-glucuronate + 2 H+ + pitavastatin | cytosol | - | 1158640.3.1688_56.peg | -
PVSGLUC_GLCAASE: pravastatin glucuronide beta-glucuronidase | H2O + pravastatin glucuronide -> D-glucuronate + pravastatin | cytosol | - | 1158640.3.1688_56.peg | -
R406_GLC_GLCAASE: Lactam N-Glucuronide Of R406 beta-glucuronidase | H2O + Lactam N-Glucuronide Of R406 -> D-glucuronate + H+ + R406 | cytosol | - | 1158640.3.1688_56.peg | -
R529_GLC_GLCAASE: Glucuronide R529 beta-glucuronidase | H2O + Glucuronide R529 -> D-glucuronate + H+ + R529 | cytosol | - | 1158640.3.1688_56.peg | -
REGFNB_GLC_GLCAASE: Regorafenib-glucuronide beta-glucuronidase | H2O + regorafenib-N-ß-glucuronide -> D-glucuronate + H+ + Regorafenib | cytosol | - | 1158640.3.1688_56.peg | -
REP_GLC_GLCAASE: Repaglinide Acyl-Beta-D-Glucuronide beta-glucuronidase | H2O + Repaglinide Acyl-Beta-D-Glucuronide -> D-glucuronate + H+ + Repaglinide | cytosol | - | 1158640.3.1688_56.peg | -
RPN_104557_CB_GLC_GLCAASE: SKF 104557 Carbamyl Glucuronide beta-glucuronidase | H2O + SKF 104557 Carbamyl Glucuronide -> CO2 + D-glucuronate + H+ + SKF 104557 (N-Despropyl Ropinirole) | cytosol | - | 1158640.3.1688_56.peg | -
RPN_96990_GLC_GLCAASE: SKF 96990 Glucuronide beta-glucuronidase | H2O + SKF 96990 Glucuronide -> D-glucuronate + SKF 96990 | cytosol | - | 1158640.3.1688_56.peg | -
RPN_OH_GLC_GLCAASE: SKF 89124 Glucuronide beta-glucuronidase | H2O + SKF 89124 Glucuronide -> D-glucuronate + Hydroxy Ropinirole | cytosol | - | 1158640.3.1688_56.peg | -
RSVGLUC_GLCAASE: rosuvastatin-glucuronide beta-glucuronidase | 2 H2O + rosuvastatin-glucuronide -> 2 D-glucuronate + 2 H+ + rosuvastatin | cytosol | - | 1158640.3.1688_56.peg | -
R_6OH_WARF_GLC_GLCAASE: R-6-Hydroxywarfarin Glucuronate beta-glucuronidase | R-6-Hydroxywarfarin Glucuronate + H2O -> R-6-Hydroxywarfarin + D-glucuronate + 2 H+ | cytosol | - | 1158640.3.1688_56.peg | -
R_7OH_WARF_GLC_GLCAASE: R-7-Hydroxy Warfarin Glucuronate beta-glucuronidase | R-7-Hydroxy Warfarin Glucuronate + H2O -> R-7-Hydroxywarfarin + D-glucuronate + 2 H+ | cytosol | - | 1158640.3.1688_56.peg | -
R_8OH_WARF_GLC_GLCAASE: R-8-Hydroxywarfarin Glucuronate beta-glucuronidase | R-8-Hydroxywarfarin Glucuronate + H2O -> R-8-Hydroxywarfarin + D-glucuronate + 2 H+ | cytosol | - | 1158640.3.1688_56.peg | -
SCH_488128_GLCAASE: SCH 488128 beta-glucuronidase | H2O + SCH 488128 -> Ezetimibe + D-glucuronate | cytosol | - | 1158640.3.1688_56.peg | -
SCH_57871_GLC_GLCAASE: SCH 57871 Glucuronide beta-glucuronidase | H2O + SCH 57871 Glucuronide -> D-glucuronate + SCH 57871 | cytosol | - | 1158640.3.1688_56.peg | -
SFND_1689_GLC_GLCAASE: Nw 1689 Acyl Glucuronide beta-glucuronidase | H2O + Nw 1689 Acyl Glucuronide -> D-glucuronate + H+ + Nw 1689 (N-Dealkylated Safinamide) | cytosol | - | 1158640.3.1688_56.peg | -
SFTZ_GLC_GLCAASE: Sulfathiazole Glucuronide beta-glucuronidase | H2O + Sulfathiazole Glucuronide -> D-glucuronate + Sulfathiazole | cytosol | - | 1158640.3.1688_56.peg | -
SIMVGLUC_GLCAASE: simvastatin-acyl-glucuronide beta-glucuronidase | H2O + simvastatin-acyl-glucuronide -> D-glucuronate + H+ + simvastatin dihydroxy acid form | cytosol | - | 1158640.3.1688_56.peg | -
SMAP_GLC_GLCAASE: 2-Sulfamoylacetylphenol Glucuronide beta-glucuronidase | H2O + 2-Sulfamoylacetylphenol Glucuronide -> D-glucuronate + H+ + 2-Sulfamoylacetylphenol | cytosol | - | 1158640.3.1688_56.peg | -
SN38G_GLCAASE: SN38 glucuronide beta-glucuronidase | H2O + SN38 glucuronide -> D-glucuronate + H+ + SN-38 | cytosol | - | 1158640.3.1688_56.peg | -
SPZ_GLC_GLCAASE: Sulfinpyrazone Glucuronide beta-glucuronidase | H2O + Sulfinpyrazone Glucuronide -> D-glucuronate + Sulfinpyrazone | cytosol | - | 1158640.3.1688_56.peg | -
SPZ_SFN_GLC_GLCAASE: Sulfinpyrazone Sulfone Glucuronide beta-glucuronidase | H2O + Sulfinpyrazone Sulfone Glucuronide -> D-glucuronate + Sulfinpyrazone Sulfone | cytosol | - | 1158640.3.1688_56.peg | -
STG_M3_GLCAASE: Sitagliptin M3 (Ether Glucuronide Conjugate Of A Hydroxylated Derivative) beta-glucuronidase | H2O + Sitagliptin M3 (Ether Glucuronide Conjugate Of A Hydroxylated Derivative) -> D-glucuronate + Sitagliptin | cytosol | - | 1158640.3.1688_56.peg | -
STG_M4_GLCAASE: Sitagliptin M4 (N-Carbomyl Glucuronide Conjugate) beta-glucuronidase | H2O + H+ + Sitagliptin M4 (N-Carbomyl Glucuronide Conjugate) -> CO2 + D-glucuronate + Sitagliptin | cytosol | - | 1158640.3.1688_56.peg | -
S_4OH_WARF_GLC_GLCAASE: S-4-Hydroxywarfarin Glucuronate beta-glucuronidase | S-4-Hydroxywarfarin Glucuronate + H2O -> S-4-Hydroxywarfarin + D-glucuronate + 2 H+ | cytosol | - | 1158640.3.1688_56.peg | -
S_6OH_WARF_GLC_GLCAASE: S-6-Hydroxywarfarin Glucuronate beta-glucuronidase | S-6-Hydroxywarfarin Glucuronate + H2O -> S-6-Hydroxywarfarin + D-glucuronate + 2 H+ | cytosol | - | 1158640.3.1688_56.peg | -
TAT_GLCAASE: N-(2-Methyl-3-Chlorophenyl)-Anthranilic Acid beta-glucuronidase | H2O + N-(2-Methyl-3-Chlorophenyl)-Anthranilic Acid -> D-glucuronate + H+ + Tolfenamic Acid | cytosol | - | 1158640.3.1688_56.peg | -
TGZ_GLC_GLCAASE: Troglitazone Glucuronide beta-glucuronidase | H2O + Troglitazone Glucuronide -> D-glucuronate + Troglitazone | cytosol | - | 1158640.3.1688_56.peg | -
TLF_A_M1_GLCAASE: N-(2-Hydroxymethyl-3-Chlorophenyl)-Anthranilic Acid beta-glucuronidase | H2O + N-(2-Hydroxymethyl-3-Chlorophenyl)-Anthranilic Acid -> D-glucuronate + H+ + Tolfenamic Acid 2 | cytosol | - | 1158640.3.1688_56.peg | -
TLF_A_M2_GLCAASE: N-(2-Hydroxymethyl-3-Chloro-4-Hydroxyphenyl)-Anthranilic Acid beta-glucuronidase | H2O + N-(2-Hydroxymethyl-3-Chloro-4-Hydroxyphenyl)-Anthranilic Acid -> D-glucuronate + H+ + Tolfenamic Acid 2A | cytosol | - | 1158640.3.1688_56.peg | -
TLF_A_M3_GLCAASE: N-(2-Formyl-3-Chlorophenyl) Anthranilic Acid beta-glucuronidase | H2O + N-(2-Formyl-3-Chlorophenyl) Anthranilic Acid -> D-glucuronate + H+ + Tolfenamic Acid 3 | cytosol | - | 1158640.3.1688_56.peg | -
TLF_A_M4A_GLCAASE: Tolfenamic Acid M4A beta-glucuronidase | H2O + Tolfenamic Acid M4A -> D-glucuronate + H+ + Tolfenamic Acid 1A | cytosol | - | 1158640.3.1688_56.peg | -
TLF_A_M4_GLCAASE: N-(2-Methyl-3- Chloro-4-Hydroxyphenyl)-Anthranilic Acid beta-glucuronidase | H2O + N-(2-Methyl-3- Chloro-4-Hydroxyphenyl)-Anthranilic Acid -> D-glucuronate + H+ + Tolfenamic Acid 1A | cytosol | - | 1158640.3.1688_56.peg | -
TLF_A_M5A_GLCAASE: Tolfenamic Acid M5A beta-glucuronidase | H2O + Tolfenamic Acid M5A -> D-glucuronate + Tolfenamic Acid 1B | cytosol | - | 1158640.3.1688_56.peg | -
TLF_A_M5B_GLCAASE: Tolfenamic Acid M5B beta-glucuronidase | H2O + Tolfenamic Acid M5B -> D-glucuronate + N-(2-Methyl-3-Chloro-5-Hydroxyphenyl)-Anthranilic Acid | cytosol | - | 1158640.3.1688_56.peg | -
TLF_A_M5_GLCAASE: N-(2-Methyl-3-Chloro-5-Hydroxyphenyl)-Anthranilic Acid beta-glucuronidase | H2O + N-(2-Methyl-3-Chloro-5-Hydroxyphenyl)-Anthranilic Acid -> D-glucuronate + H+ + Tolfenamic Acid 1B | cytosol | - | 1158640.3.1688_56.peg | -
TLF_A_M6_GLCAASE: N-(2-Carboxy-3-Chlorophenyl)-Anthranilic Acid beta-glucuronidase | H2O + N-(2-Carboxy-3-Chlorophenyl)-Anthranilic Acid -> D-glucuronate + H+ + Tolfenamic Acid 4 | cytosol | - | 1158640.3.1688_56.peg | -
TLF_A_M9_GLCAASE: N-(2-Methyl-3-Chloro-4-Metoxyphenyl)-Anthranilic Acid beta-glucuronidase | H2O + N-(2-Methyl-3-Chloro-4-Metoxyphenyl)-Anthranilic Acid -> D-glucuronate + H+ + Tolfenamic Acid 1X | cytosol | - | 1158640.3.1688_56.peg | -
TLMS_GLC_GLCAASE: Telmisartan Glucuronide beta-glucuronidase | H2O + Telmisartan Glucuronide -> D-glucuronate + H+ + Telmisartan | cytosol | - | 1158640.3.1688_56.peg | -
TOLCP_AC_GLC_GLCAASE: Tolcapone N-Acetyl Amino Glucuronide beta-glucuronidase | H2O + Tolcapone N-Acetyl Amino Glucuronide -> D-glucuronate + Tolcapone N-Acetyl Amino Metabolite | cytosol | - | 1158640.3.1688_56.peg | -
TOLCP_AM_GLC_GLCAASE: Tolcapone Amine Glucuronide beta-glucuronidase | H2O + Tolcapone Amine Glucuronide -> D-glucuronate + Tolcapone Amine Derivative | cytosol | - | 1158640.3.1688_56.peg | -
TOLCP_GLC_GLCAASE: Tolcapone 3-Beta-D-Glucuronide beta-glucuronidase | H2O + Tolcapone 3-Beta-D-Glucuronide -> D-glucuronate + Tolcapone | cytosol | - | 1158640.3.1688_56.peg | -
TPNO_1GLC_4G_GLCAASE: Tempol 1-O-Glucuronide And 4-O-Glucoside beta-glucuronidase | H2O + Tempol 1-O-Glucuronide And 4-O-Glucoside -> D-glucuronate + H+ + Tempol 4-O-Glucoside | cytosol | - | 1158640.3.1688_56.peg | -
TPNO_4GLC_GLCAASE: Tempol 4-O-Glucuronide beta-glucuronidase | H2O + Tempol 4-O-Glucuronide -> D-glucuronate + H+ + Tempol Hydroxylamine | cytosol | - | 1158640.3.1688_56.peg | -
TSACMGLUC_GLCAASE: thiomethyl-sulphoxide-acetaminophen-glucuronide beta-glucuronidase | H2O + thiomethyl-sulphoxide-acetaminophen-glucuronide -> D-glucuronate + thiomethyl-sulphoxide-conjugate-acetaminophen | cytosol | - | 1158640.3.1688_56.peg | -
ELTR_M3_GLCAASE: Eltrombopag M3 (Glucuronide Conjugate) beta-glucuronidase | 2 S-Adenosyl-L-homocysteine + Eltrombopag M3 (Glucuronide Conjugate) + 4 H+ + 2 NADH -> 2 S-Adenosyl-L-methionine + D-glucuronate + 2 NAD+ + Sb-611855 (Intermediate Of M3) | cytosol | - | 1158640.3.1688_56.peg | -
GLC3MEACP_GLCAASE: glucuronide-conjugate of 3-methoxy-acetaminophen beta-glucuronidase | S-Adenosyl-L-methionine + glucuronide-conjugate of 3-methoxy-acetaminophen + H2O -> 3-methoxy-acetaminophen + S-Adenosyl-L-homocysteine + D-glucuronate + H+ | cytosol | - | 1158640.3.1688_56.peg | -